A KEGG organism pathway
Organism: Bradyrhizobium canariense (Prokaryotes > Bacteria > Alphaproteobacteria > Bradyrhizobium) (part 3 of 3)
Projected from a reference pathway through KEGG orthologs, so not all of it need apply to this organism.

## Further reactions
4-Methoxybenzoate <=> 4-Hydroxybenzoate. 4-Methoxybenzoate + Reduced acceptor + Oxygen <=> 4-Hydroxybenzoate + Formaldehyde + Acceptor + H2O (R01306, EC 1.14.99.15). Catalysed by 4-methoxybenzoate monooxygenase (O-demethylating): BcanWSM471_07645, BcanWSM471_35580.
Benzoyl phosphate <=> Benzoate. Benzoyl phosphate + H2O <=> Benzoate + Orthophosphate (R01421, EC 3.6.1.7). Catalysed by acylphosphatase: BcanWSM471_23265.
Pyridoxamine <=> Pyridoxal. Pyridoxamine + H2O + Oxygen <=> Pyridoxal + Ammonia + Hydrogen peroxide (R01710, EC 1.4.3.5). Catalysed by pyridoxamine 5'-phosphate oxidase: pdxH (BcanWSM471_12310).
Pyridoxine <=> Pyridoxal. Pyridoxine + Oxygen <=> Pyridoxal + Hydrogen peroxide (R01711, EC 1.4.3.5). Catalysed by pyridoxamine 5'-phosphate oxidase: pdxH.
L-Homoserine <=> O-Phospho-L-homoserine. ATP + L-Homoserine <=> ADP + O-Phospho-L-homoserine (R01771, EC 2.7.1.39). Catalysed by homoserine kinase type II: BcanWSM471_34500.
O-Phospho-L-homoserine <=> L-Threonine. O-Phospho-L-homoserine + H2O <=> L-Threonine + Orthophosphate (R01466, EC 4.2.3.1). Catalysed by threonine synthase: thrC (BcanWSM471_05080), BcanWSM471_21365, BcanWSM471_31745.
L-Threonine <=> Glycine. L-Threonine <=> Glycine + Acetaldehyde (R00751, EC 4.1.2.48). Catalysed by threonine aldolase: BcanWSM471_25325.
L-Homoserine <=> L-Aspartate 4-semialdehyde. L-Homoserine + NAD+ <=> L-Aspartate 4-semialdehyde + NADH + H+ (R01773, EC 1.1.1.3). Catalysed by homoserine dehydrogenase: BcanWSM471_19120.
L-Homoserine <=> L-Aspartate 4-semialdehyde. L-Homoserine + NADP+ <=> L-Aspartate 4-semialdehyde + NADPH + H+ (R01775, EC 1.1.1.3). Catalysed by homoserine dehydrogenase: BcanWSM471_19120.
L-Homoserine <=> O-Succinyl-L-homoserine. Succinyl-CoA + L-Homoserine <=> CoA + O-Succinyl-L-homoserine (R01777, EC 2.3.1.46). Catalysed by homoserine O-acetyltransferase/O-succinyltransferase: BcanWSM471_05605, BcanWSM471_29440, BcanWSM471_34050; homoserine O-succinyltransferase/O-acetyltransferase: BcanWSM471_02700.
3-Hydroxy-9,10-secoandrosta-1,3,5(10)-triene-9,17-dione <=> 3,4-Dihydroxy-9,10-secoandrosta-1,3,5(10)-triene-9,17-dione. 3-Hydroxy-9,10-secoandrosta-1,3,5(10)-triene-9,17-dione + Reduced FMN + Oxygen <=> 3,4-Dihydroxy-9,10-secoandrosta-1,3,5(10)-triene-9,17-dione + FMN + H2O (R09819, EC 1.14.14.12). Catalysed by 3-hydroxy-9,10-secoandrosta-1,3,5(10)-triene-9,17-dione monooxygenase: BcanWSM471_26980.
2-Dehydro-3-deoxy-L-rhamnonate <=> 2,4-Diketo-3-deoxy-L-fuconate. 2-Dehydro-3-deoxy-L-rhamnonate + NAD+ <=> 2,4-Diketo-3-deoxy-L-fuconate + NADH + H+ (R11339, EC 1.1.1.401). Catalysed by 2-dehydro-3-deoxy-L-rhamnonate dehydrogenase (NAD+): BcanWSM471_16925.
D-Mannonate <=> D-Fructuronate. D-Mannonate + NAD+ <=> D-Fructuronate + NADH + H+ (R02454, EC 1.1.1.57). Catalysed by fructuronate reductase: BcanWSM471_30095.
epsilon-Caprolactone <=> 6-Hydroxyhexanoic acid. epsilon-Caprolactone + H2O <=> 6-Hydroxyhexanoic acid (R03751, EC 3.1.1.17). Catalysed by gluconolactonase: BcanWSM471_08445, BcanWSM471_13465, BcanWSM471_14065, BcanWSM471_15850, BcanWSM471_16135, BcanWSM471_28230, BcanWSM471_29560.
N-Succinyl-LL-2,6-diaminoheptanedioate <=> LL-2,6-Diaminoheptanedioate. N-Succinyl-LL-2,6-diaminoheptanedioate + H2O <=> Succinate + LL-2,6-Diaminoheptanedioate (R02734, EC 3.5.1.18). Catalysed by succinyl-diaminopimelate desuccinylase: dapE (BcanWSM471_03505).
LL-2,6-Diaminoheptanedioate <=> meso-2,6-Diaminoheptanedioate (R02735, EC 5.1.1.7). Catalysed by diaminopimelate epimerase: dapF (BcanWSM471_01940).
meso-2,6-Diaminoheptanedioate <=> L-Lysine. meso-2,6-Diaminoheptanedioate <=> L-Lysine + CO2 (R00451, EC 4.1.1.20). Catalysed by diaminopimelate decarboxylase: lysA (BcanWSM471_34150).
Vanillate <=> 3,4-Dihydroxybenzoate. Vanillate + Oxygen + NADH + H+ <=> 3,4-Dihydroxybenzoate + NAD+ + H2O + Formaldehyde (R05274, EC 1.14.13.82). Catalysed by vanillate monooxygenase: BcanWSM471_10990; vanillate monooxygenase ferredoxin subunit: BcanWSM471_11000.
L-Fuculose 1-phosphate <=> (S)-Lactaldehyde + Glycerone phosphate. L-Fuculose 1-phosphate <=> Glycerone phosphate + (S)-Lactaldehyde (R02262, EC 4.1.2.17). Catalysed by L-fuculose-phosphate aldolase: BcanWSM471_16075, BcanWSM471_27345.
2-Carboxy-2,5-dihydro-5-oxofuran-2-acetate <=> 3-Carboxy-cis,cis-muconate (R03307, EC 5.5.1.2). Catalysed by 3-carboxy-cis,cis-muconate cycloisomerase: pcaB (BcanWSM471_05250), pcaB (BcanWSM471_15085), BcanWSM471_25110.
2-Carboxy-2,5-dihydro-5-oxofuran-2-acetate <=> 2-Oxo-2,3-dihydrofuran-5-acetate. 2-Carboxy-2,5-dihydro-5-oxofuran-2-acetate <=> 2-Oxo-2,3-dihydrofuran-5-acetate + CO2 (R03470, EC 4.1.1.44). Catalysed by 4-carboxymuconolactone decarboxylase: BcanWSM471_20700, BcanWSM471_25120, BcanWSM471_33945, BcanWSM471_34120, BcanWSM471_35735.
Geranoyl-CoA <=> 3-(4-Methylpent-3-en-1-yl)pent-2-enedioyl-CoA. ATP + Geranoyl-CoA + HCO3- <=> ADP + Orthophosphate + 3-(4-Methylpent-3-en-1-yl)pent-2-enedioyl-CoA (R03494, EC 6.4.1.5). Catalysed by geranyl-CoA carboxylase alpha subunit: BcanWSM471_35890; geranyl-CoA carboxylase beta subunit: BcanWSM471_35895.
3-Hydroxy-3-(4-methylpent-3-en-1-yl)glutaryl-CoA <=> 7-Methyl-3-oxo-6-octenoyl-CoA. 3-Hydroxy-3-(4-methylpent-3-en-1-yl)glutaryl-CoA <=> 7-Methyl-3-oxo-6-octenoyl-CoA + Acetate (R08090, EC 4.1.3.4). Catalysed by hydroxymethylglutaryl-CoA lyase: BcanWSM471_00900, BcanWSM471_19840.
7-Methyl-3-oxo-6-octenoyl-CoA <=> 5-Methylhex-4-enoyl-CoA + Acetyl-CoA. 7-Methyl-3-oxo-6-octenoyl-CoA + CoA <=> 5-Methylhex-4-enoyl-CoA + Acetyl-CoA (R08091, EC 2.3.1.16). Catalysed by acetyl-CoA acyltransferase: BcanWSM471_05835, BcanWSM471_08270, BcanWSM471_32425, BcanWSM471_33900.
(2E)-5-Methylhexa-2,4-dienoyl-CoA <=> 3-Hydroxy-5-methylhex-4-enoyl-CoA. (2E)-5-Methylhexa-2,4-dienoyl-CoA + H2O <=> 3-Hydroxy-5-methylhex-4-enoyl-CoA (R08093, EC 4.2.1.17). Catalysed by enoyl-CoA hydratase: BcanWSM471_14450; 3-hydroxyacyl-CoA dehydrogenase / enoyl-CoA hydratase / 3-hydroxybutyryl-CoA epimerase: BcanWSM471_04980, BcanWSM471_11190.
3-Hydroxy-5-methylhex-4-enoyl-CoA <=> 5-Methyl-3-oxo-4-hexenoyl-CoA. 3-Hydroxy-5-methylhex-4-enoyl-CoA + NAD+ <=> 5-Methyl-3-oxo-4-hexenoyl-CoA + NADH + H+ (R08094, EC 1.1.1.35). Catalysed by 3-hydroxyacyl-CoA dehydrogenase / enoyl-CoA hydratase / 3-hydroxybutyryl-CoA epimerase: BcanWSM471_04980, BcanWSM471_11190.
5-Methyl-3-oxo-4-hexenoyl-CoA <=> 3-Methylcrotonyl-CoA. 5-Methyl-3-oxo-4-hexenoyl-CoA + CoA <=> 3-Methylcrotonyl-CoA + Acetyl-CoA (R08095, EC 2.3.1.16). Catalysed by acetyl-CoA acyltransferase: BcanWSM471_05835, BcanWSM471_08270, BcanWSM471_32425, BcanWSM471_33900.
(S)-Mandelate <=> (R)-Mandelate (R03791, EC 5.1.2.2). Catalysed by mandelate racemase: BcanWSM471_33525.
4-Hydroxyphenylglyoxylate <=> 4-Hydroxybenzaldehyde. 4-Hydroxyphenylglyoxylate <=> 4-Hydroxybenzaldehyde + CO2 (R02672, EC 4.1.1.7). Catalysed by benzoylformate decarboxylase: mdlC (BcanWSM471_31810), BcanWSM471_33395.
(S)-4-Hydroxymandelate <=> (R)-4-Hydroxymandelate (R04161, EC 5.1.2.2). Catalysed by mandelate racemase: BcanWSM471_33525.
2-Chloromaleylacetate <=> 2-Maleylacetate. 2-Chloromaleylacetate + NADH <=> 2-Maleylacetate + NAD+ + Cl- (R05355, EC 1.3.1.32). Catalysed by maleylacetate reductase: BcanWSM471_15765, BcanWSM471_35855.
O-Phospho-L-serine <=> 3-Phosphonooxypyruvate. O-Phospho-L-serine + 2-Oxoglutarate <=> 3-Phosphonooxypyruvate + L-Glutamate (R04173, EC 2.6.1.52). Catalysed by phosphoserine aminotransferase: BcanWSM471_32435.
2,3,4,5-Tetrahydrodipicolinate <=> (2S,4S)-4-Hydroxy-2,3,4,5-tetrahydrodipicolinate. 2,3,4,5-Tetrahydrodipicolinate + NAD+ + H2O <=> (2S,4S)-4-Hydroxy-2,3,4,5-tetrahydrodipicolinate + NADH + H+ (R04198, EC 1.17.1.8). Catalysed by 4-hydroxy-tetrahydrodipicolinate reductase: dapB (BcanWSM471_00945).
2,3,4,5-Tetrahydrodipicolinate <=> (2S,4S)-4-Hydroxy-2,3,4,5-tetrahydrodipicolinate. 2,3,4,5-Tetrahydrodipicolinate + NADP+ + H2O <=> (2S,4S)-4-Hydroxy-2,3,4,5-tetrahydrodipicolinate + NADPH + H+ (R04199, EC 1.17.1.8). Catalysed by 4-hydroxy-tetrahydrodipicolinate reductase: dapB.
Protoanemonin <=> cis-Acetylacrylate. Protoanemonin + H2O <=> cis-Acetylacrylate (R05510, EC 3.1.1.45). Catalysed by carboxymethylenebutenolidase: BcanWSM471_11520, BcanWSM471_30115, BcanWSM471_32705, BcanWSM471_36515.
2-Pyrone-4,6-dicarboxylate <=> (1E)-4-Oxobut-1-ene-1,2,4-tricarboxylate. 2-Pyrone-4,6-dicarboxylate + H2O <=> (1E)-4-Oxobut-1-ene-1,2,4-tricarboxylate (R04277, EC 3.1.1.57). Catalysed by 2-pyrone-4,6-dicarboxylate lactonase: BcanWSM471_16670, BcanWSM471_34820.
2-Bromomaleylacetate <=> 2-Maleylacetate. 2-Bromomaleylacetate + NADH + H+ <=> 2-Maleylacetate + NAD+ + Bromide (R07781, EC 1.3.1.32). Catalysed by maleylacetate reductase: BcanWSM471_15765, BcanWSM471_35855.
2,3,4,5-Tetrahydrodipicolinate <=> N-Succinyl-2-L-amino-6-oxoheptanedioate. Succinyl-CoA + 2,3,4,5-Tetrahydrodipicolinate + H2O <=> CoA + N-Succinyl-2-L-amino-6-oxoheptanedioate (R04365, EC 2.3.1.117). Catalysed by 2,3,4,5-tetrahydropyridine-2,6-dicarboxylate N-succinyltransferase: dapD (BcanWSM471_03515).
N-Succinyl-LL-2,6-diaminoheptanedioate <=> N-Succinyl-2-L-amino-6-oxoheptanedioate. N-Succinyl-LL-2,6-diaminoheptanedioate + 2-Oxoglutarate <=> N-Succinyl-2-L-amino-6-oxoheptanedioate + L-Glutamate (R04475, EC 2.6.1.17). Catalysed by acetylornithine/N-succinyldiaminopimelate aminotransferase: BcanWSM471_20715, BcanWSM471_35355; N-succinyldiaminopimelate aminotransferase: BcanWSM471_01295, BcanWSM471_16455.
cis-4-Carboxymethylenebut-2-en-4-olide <=> 2-Maleylacetate. cis-4-Carboxymethylenebut-2-en-4-olide + H2O <=> 2-Maleylacetate (R03893, EC 3.1.1.45). Catalysed by carboxymethylenebutenolidase: BcanWSM471_11520, BcanWSM471_30115, BcanWSM471_32705, BcanWSM471_36515.
3-Sulfocatechol <=> 2-Hydroxymuconate. 3-Sulfocatechol + Oxygen + H2O <=> 2-Hydroxymuconate + Sulfite (R07795, EC 1.13.11.2). Catalysed by catechol 2,3-dioxygenase: BcanWSM471_31955, BcanWSM471_35740.
Ethanol <=> Acetaldehyde. Ethanol + 2 Ferricytochrome c <=> 2 Ferrocytochrome c + Acetaldehyde + 2 H+ (R05198, EC 1.1.2.8). Catalysed by alcohol dehydrogenase (cytochrome c): BcanWSM471_27545, BcanWSM471_27615.
Parathion <=> Paraoxon. Parathion + [Reduced NADPH---hemoprotein reductase] + Oxygen <=> Paraoxon + [Oxidized NADPH---hemoprotein reductase] + Sulfur + H2O (R05259, EC 1.14.14.1). Catalysed by cytochrome P450 / NADPH-cytochrome P450 reductase: BcanWSM471_13710.
2-Chloroethanol <=> Chloroacetaldehyde. 2-Chloroethanol + 2 Ferricytochrome c <=> Chloroacetaldehyde + 2 Ferrocytochrome c + 2 H+ (R05285, EC 1.1.2.8). Catalysed by alcohol dehydrogenase (cytochrome c): BcanWSM471_27545, BcanWSM471_27615.
Chloroacetaldehyde <=> Chloroacetic acid. Chloroacetaldehyde + NAD+ + H2O <=> Chloroacetic acid + NADH + H+ (R05286, EC 1.2.1.3). Catalysed by aldehyde dehydrogenase (NAD+): BcanWSM471_08440, BcanWSM471_13460, BcanWSM471_16340, BcanWSM471_33415.
Chloroacetic acid <=> Glycolate. Chloroacetic acid + H2O <=> Glycolate + Hydrochloric acid (R05287, EC 3.8.1.2, 3.8.1.3). Catalysed by 2-haloacid dehalogenase: BcanWSM471_19130, BcanWSM471_33195; haloacetate dehalogenase: BcanWSM471_32950.
trans-3-Chloro-2-propene-1-ol <=> trans-3-Chloroallyl aldehyde. trans-3-Chloro-2-propene-1-ol + NAD+ <=> trans-3-Chloroallyl aldehyde + NADH + H+ (R05233, EC 1.1.1.1). Catalysed by S-(hydroxymethyl)glutathione dehydrogenase / alcohol dehydrogenase: BcanWSM471_05415, BcanWSM471_27585; alcohol dehydrogenase, propanol-preferring: BcanWSM471_13275, BcanWSM471_17785.
trans-3-Chloroallyl aldehyde <=> trans-3-Chloroacrylic acid. trans-3-Chloroallyl aldehyde + H2O <=> trans-3-Chloroacrylic acid + 2 H+ (R05237, EC 1.2.1.3). Catalysed by aldehyde dehydrogenase (NAD+): BcanWSM471_08440, BcanWSM471_13460, BcanWSM471_16340, BcanWSM471_33415.
cis-3-Chloro-2-propene-1-ol <=> cis-3-Chloroallyl aldehyde. cis-3-Chloro-2-propene-1-ol + NAD+ <=> cis-3-Chloroallyl aldehyde + NADH + H+ (R05234, EC 1.1.1.1). Catalysed by S-(hydroxymethyl)glutathione dehydrogenase / alcohol dehydrogenase: BcanWSM471_05415, BcanWSM471_27585; alcohol dehydrogenase, propanol-preferring: BcanWSM471_13275, BcanWSM471_17785.
cis-3-Chloroallyl aldehyde <=> cis-3-Chloroacrylic acid. cis-3-Chloroallyl aldehyde + H2O <=> cis-3-Chloroacrylic acid + 2 H+ (R05238, EC 1.2.1.3). Catalysed by aldehyde dehydrogenase (NAD+): BcanWSM471_08440, BcanWSM471_13460, BcanWSM471_16340, BcanWSM471_33415.
2,4-Dichlorophenoxyacetate <=> 2,4-Dichlorophenol. 2,4-Dichlorophenoxyacetate + 2-Oxoglutarate + Oxygen <=> 2,4-Dichlorophenol + Glyoxylate + Succinate + CO2 (R05419, EC 1.14.11.-). Catalysed by 2,4-dichlorophenoxyacetate dioxygenase: BcanWSM471_06260.
2,4-Dichlorophenol <=> 3,5-Dichlorocatechol. 2,4-Dichlorophenol + Oxygen + NADPH + H+ <=> 3,5-Dichlorocatechol + NADP+ + H2O (R03997, EC 1.14.13.20). Catalysed by 2,4-dichlorophenol 6-monooxygenase: BcanWSM471_04095, BcanWSM471_18225.
3-Vinylcatechol <=> 2-Hydroxy-6-oxoocta-2,4,7-trienoate. 3-Vinylcatechol + Oxygen <=> 2-Hydroxy-6-oxoocta-2,4,7-trienoate (R05404, EC 1.13.11.2). Catalysed by catechol 2,3-dioxygenase: BcanWSM471_31955, BcanWSM471_35740.
Benzoylacetyl-CoA <=> Benzoyl-CoA. Benzoylacetyl-CoA + CoA <=> Benzoyl-CoA + Acetyl-CoA (R05506, EC 2.3.1.16). Catalysed by acetyl-CoA acyltransferase: BcanWSM471_05835, BcanWSM471_08270, BcanWSM471_32425, BcanWSM471_33900.
3-(2,3-Dihydroxyphenyl)propanoate <=> 2-Hydroxy-6-oxonona-2,4-diene-1,9-dioate. 3-(2,3-Dihydroxyphenyl)propanoate + Oxygen <=> 2-Hydroxy-6-oxonona-2,4-diene-1,9-dioate (R04376, EC 1.13.11.16). Catalysed by 2,3-dihydroxyphenylpropionate 1,2-dioxygenase: BcanWSM471_18220.
3-(3-Hydroxyphenyl)propanoic acid <=> 3-(2,3-Dihydroxyphenyl)propanoate. 3-(3-Hydroxyphenyl)propanoic acid + Oxygen + NADH + H+ <=> 3-(2,3-Dihydroxyphenyl)propanoate + H2O + NAD+ (R06786, EC 1.14.13.127). Catalysed by 3-(3-hydroxy-phenyl)propionate hydroxylase: BcanWSM471_02505, BcanWSM471_23365.
Phenylpropanoate <=> cis-3-(Carboxy-ethyl)-3,5-cyclo-hexadiene-1,2-diol. Phenylpropanoate + Oxygen + NADH + H+ <=> cis-3-(Carboxy-ethyl)-3,5-cyclo-hexadiene-1,2-diol + NAD+ (R06782, EC 1.14.12.19). Catalysed by 3-phenylpropionate/trans-cinnamate dioxygenase ferredoxin reductase component: BcanWSM471_13520.
4-Chlorophenoxyacetate <=> 4-Chlorophenol. 4-Chlorophenoxyacetate + 2-Oxoglutarate + Oxygen <=> 4-Chlorophenol + Glyoxylate + Succinate + CO2 (R05493, EC 1.14.11.-). Catalysed by 2,4-dichlorophenoxyacetate dioxygenase: BcanWSM471_06260.
4-Chlorophenol <=> 4-Chlorocatechol. 4-Chlorophenol + Oxygen + NADPH + H+ <=> 4-Chlorocatechol + NADP+ + H2O (R05441, EC 1.14.13.20). Catalysed by 2,4-dichlorophenol 6-monooxygenase: BcanWSM471_04095, BcanWSM471_18225.
4-Chlorocatechol <=> 3-Chloro-cis,cis-muconate. 4-Chlorocatechol + Oxygen <=> 3-Chloro-cis,cis-muconate (R04258, EC 1.13.11.1). Catalysed by catechol 1,2-dioxygenase: BcanWSM471_36200.
4-Chlorocatechol <=> 5-Chloro-2-hydroxymuconic semialdehyde. 4-Chlorocatechol + Oxygen <=> 5-Chloro-2-hydroxymuconic semialdehyde (R05406, EC 1.13.11.2). Catalysed by catechol 2,3-dioxygenase: BcanWSM471_31955, BcanWSM471_35740.
cis-2-Chloro-4-carboxymethylenebut-2-en-1,4-olide <=> 2-Chloromaleylacetate. cis-2-Chloro-4-carboxymethylenebut-2-en-1,4-olide + H2O <=> 2-Chloromaleylacetate (R05511, EC 3.1.1.45). Catalysed by carboxymethylenebutenolidase: BcanWSM471_11520, BcanWSM471_30115, BcanWSM471_32705, BcanWSM471_36515.
trans-4-Carboxymethylenebut-2-en-4-olide <=> 2-Maleylacetate. trans-4-Carboxymethylenebut-2-en-4-olide + H2O <=> 2-Maleylacetate (R06838, EC 3.1.1.45). Catalysed by carboxymethylenebutenolidase: BcanWSM471_11520, BcanWSM471_30115, BcanWSM471_32705, BcanWSM471_36515.
Cyanuric acid <=> 1-Carboxybiuret. Cyanuric acid + H2O <=> 1-Carboxybiuret (R12332, EC 3.5.2.15). Catalysed by cyanuric acid amidohydrolase: BcanWSM471_31990.
1-Carboxybiuret <=> Urea-1,3-dicarboxylate. 1-Carboxybiuret + H2O <=> Urea-1,3-dicarboxylate + Ammonia (R12333, EC 3.5.1.131). Catalysed by 1-carboxybiuret hydrolase: BcanWSM471_35620.
Urea-1-carboxylate <=> CO2. Urea-1-carboxylate + H2O <=> 2 CO2 + 2 Ammonia (R00005, EC 3.5.1.54). Catalysed by allophanate hydrolase: atzF (BcanWSM471_25765), BcanWSM471_29180, atzF (BcanWSM471_35600).
Biuret <=> Urea-1-carboxylate. Biuret + H2O <=> Urea-1-carboxylate + Ammonia (R05563, EC 3.5.1.84). Catalysed by biuret amidohydrolase: BcanWSM471_12995, BcanWSM471_27250.
D-Mannonate <=> 2-Dehydro-3-deoxy-D-gluconate. D-Mannonate <=> 2-Dehydro-3-deoxy-D-gluconate + H2O (R05606, EC 4.2.1.8). Catalysed by mannonate dehydratase: uxuA (BcanWSM471_30065).
Ferulate <=> Feruloyl-CoA. Ferulate + CoA + ATP <=> Feruloyl-CoA + Products of ATP breakdown (R05744, EC 6.2.1.34). Catalysed by trans-feruloyl-CoA synthase: BcanWSM471_05695, BcanWSM471_33880, BcanWSM471_35590.
N-Cyclohexylformamide <=> Cyclohexyl isocyanide. N-Cyclohexylformamide <=> Cyclohexyl isocyanide + H2O (R05771, EC 4.2.1.103). Catalysed by cyclohexyl-isocyanide hydratase: BcanWSM471_18760.
(R)-Limonene <=> Limonene-1,2-epoxide. (R)-Limonene + NADH + Oxygen + H+ <=> Limonene-1,2-epoxide + NAD+ + H2O (R06398, EC 1.14.13.107). Catalysed by limonene 1,2-monooxygenase: BcanWSM471_36345.
2,5-Dichloro-carboxymethylenebut-2-en-4-olide <=> 2,5-Dichloro-4-oxohex-2-enedioate. 2,5-Dichloro-carboxymethylenebut-2-en-4-olide + H2O <=> 2,5-Dichloro-4-oxohex-2-enedioate (R06835, EC 3.1.1.45). Catalysed by carboxymethylenebutenolidase: BcanWSM471_11520, BcanWSM471_30115, BcanWSM471_32705, BcanWSM471_36515.
2,5-Dichloro-4-oxohex-2-enedioate <=> 2-Chloro-3-oxoadipate. 2,5-Dichloro-4-oxohex-2-enedioate + 2 NADH + 2 H+ <=> 2-Chloro-3-oxoadipate + Hydrochloric acid + 2 NAD+ (R06848, EC 1.3.1.32). Catalysed by maleylacetate reductase: BcanWSM471_15765, BcanWSM471_35855.
1-Hydroxymethylnaphthalene <=> 1-Naphthaldehyde. 1-Hydroxymethylnaphthalene + NAD+ <=> 1-Naphthaldehyde + NADH + H+ (R06917, EC 1.1.1.1). Catalysed by S-(hydroxymethyl)glutathione dehydrogenase / alcohol dehydrogenase: BcanWSM471_05415, BcanWSM471_27585; alcohol dehydrogenase, propanol-preferring: BcanWSM471_13275, BcanWSM471_17785.
(2-Naphthyl)methanol <=> 2-Naphthaldehyde. (2-Naphthyl)methanol + NAD+ <=> 2-Naphthaldehyde + NADH + H+ (R06927, EC 1.1.1.1). Catalysed by S-(hydroxymethyl)glutathione dehydrogenase / alcohol dehydrogenase: BcanWSM471_05415, BcanWSM471_27585; alcohol dehydrogenase, propanol-preferring: BcanWSM471_13275, BcanWSM471_17785.
Phenylacetonitrile <=> 2-Phenylacetamide. Phenylacetonitrile + H2O <=> 2-Phenylacetamide (R07854, EC 4.2.1.84). Catalysed by nitrile hydratase subunit alpha: nthA; nitrile hydratase subunit beta: nthB.
2-Phenylacetamide <=> Phenylacetic acid. 2-Phenylacetamide + H2O <=> Phenylacetic acid + Ammonia (R02540, EC 3.5.1.4). Catalysed by amidase: BcanWSM471_02690, BcanWSM471_02905, BcanWSM471_04700, BcanWSM471_05470, BcanWSM471_13870, BcanWSM471_16010, BcanWSM471_16820, BcanWSM471_29695, BcanWSM471_31995, BcanWSM471_35965.
Phenylacetonitrile <=> Phenylacetic acid. Phenylacetonitrile + 2 H2O <=> Phenylacetic acid + Ammonia (R07855, EC 3.5.5.1). Catalysed by nitrilase: BcanWSM471_22980.
alpha-Oxo-benzeneacetic acid <=> Benzaldehyde. alpha-Oxo-benzeneacetic acid <=> Benzaldehyde + CO2 (R01764, EC 4.1.1.7). Catalysed by benzoylformate decarboxylase: mdlC, BcanWSM471_33395.
Bromoxynil <=> 3,5-Dibromo-4-hydroxybenzamide. Bromoxynil + H2O <=> 3,5-Dibromo-4-hydroxybenzamide (R07780, EC 4.2.1.84). Catalysed by nitrile hydratase subunit alpha: nthA; nitrile hydratase subunit beta: nthB.
3-Hydroxy-5-oxohexanoate <=> 3-Hydroxy-5-oxohexanoyl-CoA. 3-Hydroxy-5-oxohexanoate + Acetyl-CoA <=> 3-Hydroxy-5-oxohexanoyl-CoA + Acetate (R07832, EC 2.8.3.8). Catalysed by acetate CoA/acetoacetate CoA-transferase alpha subunit: BcanWSM471_19420, BcanWSM471_28085; acetate CoA/acetoacetate CoA-transferase beta subunit: BcanWSM471_19415, BcanWSM471_28090.
Thiobenzamide <=> Thiobenzamide S-oxide. Thiobenzamide + Oxygen + NADPH + H+ <=> Thiobenzamide S-oxide + NADP+ + H2O (R07836, EC 1.14.13.-). Catalysed by monooxygenase: BcanWSM471_26360.
Thiobenzamide S-oxide <=> Thiobenzamide S,S-dioxide. Thiobenzamide S-oxide + NADPH + H+ + Oxygen <=> Thiobenzamide S,S-dioxide + NADP+ + H2O (R07837, EC 1.14.13.-). Catalysed by monooxygenase: BcanWSM471_26360.
Benzonitrile <=> Benzoate. Benzonitrile + 2 H2O <=> Benzoate + Ammonia (R05591, EC 3.5.5.1). Catalysed by nitrilase: BcanWSM471_22980.
Benzonitrile <=> Benzamide. Benzonitrile + H2O <=> Benzamide (R05596, EC 4.2.1.84). Catalysed by nitrile hydratase subunit alpha: nthA; nitrile hydratase subunit beta: nthB.
Benzamide <=> Benzoate. Benzamide + H2O <=> Benzoate + Ammonia (R05590, EC 3.5.1.4). Catalysed by amidase: BcanWSM471_02690, BcanWSM471_02905, BcanWSM471_04700, BcanWSM471_05470, BcanWSM471_13870, BcanWSM471_16010, BcanWSM471_16820, BcanWSM471_29695, BcanWSM471_31995, BcanWSM471_35965.
Trinitrotoluene <=> 4-Hydroxylamino-2,6-dinitrotoluene. Trinitrotoluene + 2 NADPH + 2 H+ <=> 4-Hydroxylamino-2,6-dinitrotoluene + 2 NADP+ + H2O (R08014, EC 1.-.-.-). Catalysed by N-ethylmaleimide reductase: BcanWSM471_11265, BcanWSM471_33405.
Trinitrotoluene <=> 4-Hydroxylamino-2,6-dinitrotoluene. Trinitrotoluene + 2 NADH + 2 H+ <=> 4-Hydroxylamino-2,6-dinitrotoluene + 2 NAD+ + H2O (R08017, EC 1.-.-.-). Catalysed by N-ethylmaleimide reductase: BcanWSM471_11265, BcanWSM471_33405.
Trinitrotoluene <=> 2-Hydroxylamino-4,6-dinitrotoluene. Trinitrotoluene + 2 NADH + 2 H+ <=> 2-Hydroxylamino-4,6-dinitrotoluene + 2 NAD+ + H2O (R08042, EC 1.-.-.-). Catalysed by N-ethylmaleimide reductase: BcanWSM471_11265, BcanWSM471_33405.
Citronellyl-CoA <=> Geranoyl-CoA. Citronellyl-CoA + Acceptor <=> Geranoyl-CoA + Reduced acceptor (R08089, EC 1.3.99.-). Catalysed by citronellyl-CoA dehydrogenase: BcanWSM471_35915.
3-Fluorocatechol <=> 2-Fluoro-cis,cis-muconate. 3-Fluorocatechol + Oxygen <=> 2-Fluoro-cis,cis-muconate (R08114, EC 1.13.11.1). Catalysed by catechol 1,2-dioxygenase: BcanWSM471_36200.
5-Fluoromuconolactone <=> 2-Maleylacetate. 5-Fluoromuconolactone + H2O <=> 2-Maleylacetate + Hydrofluoric acid (R08120, EC 3.1.1.45). Catalysed by carboxymethylenebutenolidase: BcanWSM471_11520, BcanWSM471_30115, BcanWSM471_32705, BcanWSM471_36515.
4-Fluorocatechol <=> 3-Fluoro-cis,cis-muconate. 4-Fluorocatechol + Oxygen <=> 3-Fluoro-cis,cis-muconate (R08115, EC 1.13.11.1). Catalysed by catechol 1,2-dioxygenase: BcanWSM471_36200.
4-Fluoromuconolactone <=> 2-Maleylacetate. 4-Fluoromuconolactone + H2O <=> 2-Maleylacetate + Hydrofluoric acid (R08121, EC 3.1.1.45). Catalysed by carboxymethylenebutenolidase: BcanWSM471_11520, BcanWSM471_30115, BcanWSM471_32705, BcanWSM471_36515.
L-Fucose <=> L-Fucono-1,5-lactone. L-Fucose + NAD+ <=> L-Fucono-1,5-lactone + NADH + H+ (R08926, EC 1.1.1.122). Catalysed by D-threo-aldose 1-dehydrogenase: BcanWSM471_04530, BcanWSM471_16140.
L-Fucono-1,5-lactone <=> L-Fuconate. L-Fucono-1,5-lactone + H2O <=> L-Fuconate (R10689, EC 3.1.1.120). Catalysed by L-fucono-1,5-lactonase: BcanWSM471_04535.
2-Dehydro-3-deoxy-L-fuconate <=> 2,4-Diketo-3-deoxy-L-fuconate. 2-Dehydro-3-deoxy-L-fuconate + NAD+ <=> 2,4-Diketo-3-deoxy-L-fuconate + NADH + H+ (R10690, EC 1.1.1.434). Catalysed by 2-dehydro-3-deoxy-L-fuconate 4-dehydrogenase: BcanWSM471_16930.
Tetrachlorocatechol <=> Tetrachloro-cis,cis-muconate. Tetrachlorocatechol + Oxygen <=> Tetrachloro-cis,cis-muconate (R09134, EC 1.13.11.1). Catalysed by catechol 1,2-dioxygenase: BcanWSM471_36200.
2,3,5-Trichlorodienelactone <=> 2,3,5-Trichloromaleylacetate. 2,3,5-Trichlorodienelactone + H2O <=> 2,3,5-Trichloromaleylacetate (R09136, EC 3.1.1.45). Catalysed by carboxymethylenebutenolidase: BcanWSM471_11520, BcanWSM471_30115, BcanWSM471_32705, BcanWSM471_36515.
2,3,5-Trichloromaleylacetate <=> 2,4-Dichloro-3-oxoadipate. 2,3,5-Trichloromaleylacetate + 2 NADH + 2 H+ <=> 2,4-Dichloro-3-oxoadipate + 2 NAD+ + Hydrochloric acid (R09137, EC 1.3.1.32). Catalysed by maleylacetate reductase: BcanWSM471_15765, BcanWSM471_35855.
2,3,5-Trichloromaleylacetate <=> 2,4-Dichloro-3-oxoadipate. 2,3,5-Trichloromaleylacetate + 2 NADPH + 2 H+ <=> 2,4-Dichloro-3-oxoadipate + 2 NADP+ + Hydrochloric acid (R09138, EC 1.3.1.32). Catalysed by maleylacetate reductase: BcanWSM471_15765, BcanWSM471_35855.
3-Chloro-2-methyldienelactone <=> 3-Chloro-2-methylmaleylacetate. 3-Chloro-2-methyldienelactone + H2O <=> 3-Chloro-2-methylmaleylacetate (R09220, EC 3.1.1.45). Catalysed by carboxymethylenebutenolidase: BcanWSM471_11520, BcanWSM471_30115, BcanWSM471_32705, BcanWSM471_36515.
2-Chloro-5-methyl-cis-dienelactone <=> 2-Chloro-5-methylmaleylacetate. 2-Chloro-5-methyl-cis-dienelactone + H2O <=> 2-Chloro-5-methylmaleylacetate (R09222, EC 3.1.1.45). Catalysed by carboxymethylenebutenolidase: BcanWSM471_11520, BcanWSM471_30115, BcanWSM471_32705, BcanWSM471_36515.
2-Chloro-5-methylmaleylacetate <=> 5-Methylmaleylacetate. 2-Chloro-5-methylmaleylacetate + NADH + H+ <=> 5-Methylmaleylacetate + NAD+ + Hydrochloric acid (R09223, EC 1.3.1.32). Catalysed by maleylacetate reductase: BcanWSM471_15765, BcanWSM471_35855.
5-Methylmaleylacetate <=> 2-Methyl-3-oxoadipate. 5-Methylmaleylacetate + NADH + H+ <=> 2-Methyl-3-oxoadipate + NAD+ (R09224, EC 1.3.1.32). Catalysed by maleylacetate reductase: BcanWSM471_15765, BcanWSM471_35855.
(S)-Limonene <=> (4S)-Limonene-1,2-epoxide. (S)-Limonene + NADH + H+ + Oxygen <=> (4S)-Limonene-1,2-epoxide + NAD+ + H2O (R09385, EC 1.14.13.107). Catalysed by limonene 1,2-monooxygenase: BcanWSM471_36345.
(S)-Limonene <=> (4S)-Limonene-1,2-epoxide. (S)-Limonene + NADPH + Oxygen + H+ <=> (4S)-Limonene-1,2-epoxide + NADP+ + H2O (R09389, EC 1.14.13.107). Catalysed by limonene 1,2-monooxygenase: BcanWSM471_36345.
(R)-Limonene <=> Limonene-1,2-epoxide. (R)-Limonene + NADPH + Oxygen + H+ <=> Limonene-1,2-epoxide + NADP+ + H2O (R09393, EC 1.14.13.107). Catalysed by limonene 1,2-monooxygenase: BcanWSM471_36345.
1D-chiro-Inositol <=> 1-Keto-D-chiro-inositol. 1D-chiro-Inositol + NAD+ <=> 1-Keto-D-chiro-inositol + NADH + H+ (R09951, EC 1.1.1.369). Catalysed by myo-inositol 2-dehydrogenase / D-chiro-inositol 1-dehydrogenase: iolG.
Methanesulfonic acid <=> Sulfite. Methanesulfonic acid + Reduced FMN + Oxygen <=> FMN + Sulfite + H2O + Formaldehyde (R10206, EC 1.14.14.34, 1.14.14.5). Catalysed by alkanesulfonate monooxygenase: BcanWSM471_09355.
Furfural <=> 2-Furoate. Furfural + H2O + Oxygen <=> 2-Furoate + Hydrogen peroxide (R10212). Catalysed by 5-(hydroxymethyl)furfural/furfural oxidase: BcanWSM471_17045.
5-Hydroxymethyl-2-furaldehyde <=> 2,5-Furandicarboxylate. 5-Hydroxymethyl-2-furaldehyde + 3 Oxygen + 2 H2O <=> 2,5-Furandicarboxylate + 3 Hydrogen peroxide (R10858, EC 1.1.3.47). Catalysed by 5-(hydroxymethyl)furfural/furfural oxidase: BcanWSM471_17045.
3,24-Dioxocholest-4-en-26-oyl-CoA <=> 3-Oxochol-4-en-24-oyl-CoA. 3,24-Dioxocholest-4-en-26-oyl-CoA + CoA <=> 3-Oxochol-4-en-24-oyl-CoA + Propanoyl-CoA (R13467, EC 2.3.1.16). Catalysed by acetyl-CoA acyltransferase: BcanWSM471_05835, BcanWSM471_08270, BcanWSM471_32425, BcanWSM471_33900.
3,22-Dioxochol-4-en-24-oyl-CoA <=> 3-Oxopregnene-20-carboxyl-CoA. 3,22-Dioxochol-4-en-24-oyl-CoA + CoA <=> 3-Oxopregnene-20-carboxyl-CoA + Acetyl-CoA (R13471, EC 2.3.1.16). Catalysed by acetyl-CoA acyltransferase: BcanWSM471_05835, BcanWSM471_08270, BcanWSM471_32425, BcanWSM471_33900.
3-[(3aS,4S,5R,7aS)-5-Hydroxy-7a-methyl-1-oxooctahydro-1H-inden-4-yl]-3-oxopropanoyl-CoA <=> (3aS,4S,5R,7aS)-5-Hydroxy-7a-methyl-1-oxooctahydro-1H-indene-4-carboxyl-CoA + Acetyl-CoA. 3-[(3aS,4S,5R,7aS)-5-Hydroxy-7a-methyl-1-oxooctahydro-1H-inden-4-yl]-3-oxopropanoyl-CoA + CoA <=> (3aS,4S,5R,7aS)-5-Hydroxy-7a-methyl-1-oxooctahydro-1H-indene-4-carboxyl-CoA + Acetyl-CoA (R13479, EC 2.3.1.16). Catalysed by acetyl-CoA acyltransferase: BcanWSM471_05835, BcanWSM471_08270, BcanWSM471_32425, BcanWSM471_33900.
9-Carboxy-6-methyl-3,7-dioxononanoyl-CoA <=> 7-Carboxy-4-methyl-5-oxoheptanoyl-CoA. 9-Carboxy-6-methyl-3,7-dioxononanoyl-CoA + CoA <=> 7-Carboxy-4-methyl-5-oxoheptanoyl-CoA + Acetyl-CoA (R13483, EC 2.3.1.16). Catalysed by acetyl-CoA acyltransferase: BcanWSM471_05835, BcanWSM471_08270, BcanWSM471_32425, BcanWSM471_33900.

## Other genes on the map
BcanWSM471_02545: CoA transferase [K01796; EC 5.1.99.4]
BcanWSM471_16065: RbsD/FucU family protein [K02431; EC 5.1.3.29]
BcanWSM471_26170: fucose-binding protein [K02431; EC 5.1.3.29]
BcanWSM471_26110: (2Fe-2S)-binding protein [K04755]
BcanWSM471_03250: cupin domain-containing protein [K26933; EC 4.2.99.25]
BcanWSM471_24165: 3-keto-5-aminohexanoate cleavage protein [K27848; EC 2.3.1.318]
BcanWSM471_31930: enoyl-CoA hydratase [K28232; EC 4.2.1.-]

The pathway described above: Microbial metabolism in diverse environments - Bradyrhizobium canariense
KEGG pathway bcan01120

## Modules complete in this genome
Pentose phosphate pathway (Pentose phosphate cycle) (M00004)
Pentose phosphate pathway, oxidative phase, glucose-6P => ribulose-5P (M00006)
Pentose phosphate pathway, non-oxidative phase, fructose-6P => ribose-5P (M00007)
Assimilatory sulfate reduction, sulfate => H2S (M00176)
Assimilatory nitrate reduction, nitrate => ammonia (M00531)
Sulfur oxidation, SOX system, thiosulfate => sulfate (M00595)
Phosphate acetyltransferase-acetate kinase pathway, acetyl-CoA => acetate (M00579)
CAM (Crassulacean acid metabolism), dark (M00168)
Reductive pentose phosphate cycle (Calvin cycle) (M00165)
CAM (Crassulacean acid metabolism), light (M00169)
Nitrogen fixation, nitrogen => ammonia (M00175)
